L-cysteine biosynthesis VII (from S-sulfo-L-cysteine) in Faecalibacterium taiwanense
Subsystem of faecalibacterium_taiwanense (brovolia/bacmodel), a genome-scale metabolic model of Faecalibacterium taiwanense. It holds 5 reactions and 2 genes.

1. acetyl-CoA:L-serine O-acetyltransferase, EC 2.3.1.30
   Acetyl-CoA + L-Serine -> CoA + O-Acetyl-L-serine  (cytosol)
   Genes: scaffold8_size144476_14

2. O3-Acetyl-L-serine acetate-lyase (adding hydrogen sulfide), EC 2.5.1.47
   O-Acetyl-L-serine + H2S2O3 <-> H+ + Acetate + S-sulfocysteine  (cytosol)
   Genes: scaffold5_size311984_150

3. Glutathione:protein-disulfide oxidoreductase, EC 1.8.4.2
   2 GSH + Insulin <-> Oxidized glutathione + Insulin dithiol  (cytosol)

4. Glutathione:protein-disulfide oxidoreductase, EC 1.8.4.2
   Oxidized glutathione + Protein dithiol <-> 2 GSH + Protein disulfide  (cytosol)

5. glutaredoxin reductase, EC 1.8.4.2
   2 GSH + glutaredoxin (oxidized) <-> Oxidized glutathione + glutaredoxin (reduced)  (cytosol)

Genes: scaffold8_size144476_14, scaffold5_size311984_150